One subsystem of AGORA2 Klebsiella pneumoniae VAKPC278, a genome-scale metabolic model of Klebsiella pneumoniae VAKPC278, version 2.01: 3 reactions and 11 genes.
Reactions are grouped by the subsystem they have in other AGORA2 strains.

- Geranyl diphosphate + H2O <=> (3R)-Linalool + Diphosphate in the cytoplasm. geranyl-diphosphate diphosphate-lyase [(3R)-linalool-forming], encoded by Y976_RS24180 or WP_002898432.1.
- H2O + NAD+ + trans-Citral <=> Geranic acid + 2 H+ + NADH in the cytoplasm. geranial:NAD+ oxidoreductase, encoded by WP_002913227.1 or WP_002920570.1 or Y976_RS20290 or WP_004884666.1 or Y976_RS10560.
- 3-Hydroxy-5-methylhex-4-enoyl-CoA + NAD+ <=> 5-Methyl-3-oxo-4-hexenoyl-CoA + H+ + NADH in the cytoplasm. 3-hydroxy-5-methylhex-4-enoyl-CoA:NAD+ oxidoreductase, encoded by Y976_RS07950 or Y976_RS15925 or WP_071526697.1 or Y976_RS19245.

Subsystem: Geraniol degradation